output_orthofinder_from_IAI1 (PaulineGHG/aucomana): tRNA charging
Organism: an organism or community that the file does not name
21 reactions and 24 genes.

1. alanyl-tRNA synthetase
   a tRNAAla + ATP + L-alanine => an L-alanyl-[tRNAAla] + diphosphate + AMP  (cytosol)
   Genes: SF2720

2. arginyl-tRNA synthetase
   a tRNAArg + L-arginine + ATP => an L-arginyl-[tRNAArg] + diphosphate + AMP  (cytosol)
   Genes: SF1917

3. asparaginyl tRNA synthetase
   tRNAAsn + ATP + L-asparagine => an L-asparaginyl-[tRNAAsn] + diphosphate + AMP  (cytosol)
   Genes: SF0927

4. aspartyl-tRNA synthetase
   ATP + tRNAasp + L-aspartate => an L-aspartyl-[tRNAasp] + diphosphate + AMP  (cytosol)
   Genes: SF1876

5. cysteinyl-tRNA synthetase
   a tRNACys + ATP + L-cysteine => an L-cysteinyl-[tRNACys] + diphosphate + AMP  (cytosol)
   Genes: SF0457

6. glutamyl-tRNA synthetase
   ATP + a tRNAglu + L-glutamate => an L-glutamyl-[tRNAGlu] + diphosphate + AMP  (cytosol)
   Genes: (SF0613) or (SF2462)

7. glutamyl-tRNA synthetase
   a tRNAGln + ATP + L-glutamine => an L-glutaminyl-[tRNAGln] + diphosphate + AMP  (cytosol)
   Genes: SF0613

8. glycine tRNA synthetase
   a tRNAGly + glycine + ATP => a glycyl-[tRNAGly] + diphosphate + AMP  (cytosol)
   Genes: (SF3602) or (SF3603)

9. histidyl tRNA synthetase
   a tRNAHis + ATP + L-histidine => an L-histidyl-[tRNAHis] + diphosphate + AMP  (cytosol)
   Genes: SF2560

10. isoleucyl-tRNA synthetase
   a tRNAIle + L-isoleucine + ATP => an L-isoleucyl-[tRNAIle] + diphosphate + AMP  (cytosol)
   Genes: (SF0178) or (SF0022)

11. leucyl-tRNA synthetase
   a tRNALeu + ATP + L-leucine => an L-leucyl-[tRNALeu] + diphosphate + AMP  (cytosol)
   Genes: SF0639

12. lysyl-tRNA synthetase
   L-lysine + ATP + a tRNALys => an L-lysyl-[tRNALys] + diphosphate + AMP  (cytosol)
   Genes: (SF2876) or (SF4313)

13. methionyl-tRNA synthetase
   elongator tRNAMet + ATP + L-methionine => an L-methionyl-[elongator tRNAMet] + diphosphate + AMP  (cytosol)
   Genes: SF2179

14. phenylalanine tRNA synthetase
   ATP + a tRNAPhe + L-phenylalanine => an L-phenylalanyl-[tRNAPhe] + diphosphate + AMP  (cytosol)
   Genes: (SF1517) or (SF1518)

15. prolyl-tRNA synthetase
   a tRNAPro + L-proline + ATP => an L-prolyl-[tRNAPro] + diphosphate + AMP  (cytosol)
   Genes: SF0185

16. methionyl-tRNA synthetase
   initiator tRNAMet + L-methionine + ATP => an L-methionyl-[initiator tRNAMet] + diphosphate + AMP  (cytosol)
   Genes: SF2179

17. seryl-tRNA synthetase, also charges selenocysteinyl-tRNA with serine
   a tRNAser + L-serine + ATP => an L-seryl-[tRNAser] + diphosphate + AMP  (cytosol)
   Genes: SF0852

18. threonyl-tRNA synthetase
   a tRNAThr + L-threonine + ATP => an L-threonyl-[tRNAThr] + diphosphate + AMP  (cytosol)
   Genes: SF1512

19. tryptophanyl-tRNA synthetase
   a tRNATrp + ATP + L-tryptophan => AMP + diphosphate + an L-tryptophanyl-[tRNATrp]  (cytosol)
   Genes: SF3402

20. tyrosyl-tRNA synthetase
   a tRNATyr + L-tyrosine + ATP => an L-tyrosyl-[tRNATyr] + diphosphate + AMP  (cytosol)
   Genes: SF1662

21. valyl-tRNA synthetase
   a tRNAVal + L-valine + ATP => an L-valyl-[tRNAVal] + diphosphate + AMP  (cytosol)
   Genes: SF4231

Genes: SF2720, SF1917, SF0927, SF1876, SF0457, SF0613, SF2462, SF3602, SF3603, SF2560, SF0178, SF0022, SF0639, SF2876, SF4313, SF2179, SF1517, SF1518, SF0185, SF0852, SF1512, SF3402, SF1662, SF4231